One subsystem of Path2Models BMID000000140972, a genome-scale metabolic model of Cupriavidus necator (strain ATCC 43291 / DSM 13513 / N-1): 8 reactions and 15 genes.
The model assigns no subsystems; reactions are grouped by the KEGG pathway of their KEGG reaction, so a group may be only a fragment of its pathway. Arrows are two-way because the pipeline did not curate directions.

reaction | equation | compartment | EC | gene rule | PMID
Phosphonoacetate phosphonohydrolase | H2O + hydrogen phosphonatoacetate(2-) <-> H(+) + acetate + phosphate | intracellular | 3.11.1.2 | CNE_RS22805 or MetaCyc_GH0Z_4492_MONOMER or MetaCyc_GH0Z_5598_MONOMER | -
acetyl-CoA:demethylphosphinothricin N-acetyltransferase | H(+) + CoA + N-acetyl demethylphosphinothricin <-> acetyl-CoA(4-) + demethyl-phosphinothricin | intracellular | 2.3.1.- | CNE_RS07745 or CNE_RS17280 | -
R04249 | (2-aminoethyl)phosphonic acid zwitterion <-> 1-hydroxy-2-aminoethylphosphonic acid | intracellular | 1.1.99.- | CNE_RS01100 | -
(2-Aminoethyl)phosphonate:pyruvate aminotransferase | (2-aminoethyl)phosphonic acid zwitterion + pyruvate <-> L-alanine zwitterion + phosphonoacetaldehyde | intracellular | 2.6.1.37 | CNE_RS27435 or MetaCyc_GH0Z_5603_MONOMER | -
2-Phosphonoacetaldehyde phosphonohydrolase | H2O + phosphonoacetaldehyde <-> H(+) + acetaldehyde + phosphate | intracellular | 3.11.1.1 | MetaCyc_GH0Z_5602_MONOMER | -
RXN0-6732.c | H(+) + methylphosphonate + ATP <-> alpha-D-ribose 1-methylphosphonate 5-triphosphate + adenine | intracellular | 2.7.8.37 | phnL or CNE_RS24215 or phnH or phnG | -
RXN0-6733.c | 2 H(+) + diphosphate(3-) + alpha-D-ribose 1-methylphosphonate 5-phosphate <-> alpha-D-ribose 1-methylphosphonate 5-triphosphate + H2O | intracellular | 3.6.1.63 | CNE_RS24195 | -
alpha-D-Ribose 1-methylphosphonate 5-phosphate <=> alpha-D-Ribose-1,2-cyclic-phosphate-5-phosphate + Methane | alpha-D-ribose 1-methylphosphonate 5-phosphate <-> kegg_C20440 + methane | intracellular | 4.7.1.1 | CNE_RS24210 | -

Genes: CNE_RS22805, MetaCyc_GH0Z_4492_MONOMER, MetaCyc_GH0Z_5598_MONOMER, CNE_RS07745, CNE_RS17280, CNE_RS01100, CNE_RS27435, MetaCyc_GH0Z_5603_MONOMER, phnL, CNE_RS24215, phnH, phnG, CNE_RS24195, CNE_RS24210, MetaCyc_GH0Z_5602_MONOMER

Subsystem: Phosphonate and phosphinate metabolism